One subsystem of NL_bin_36_pep (JianfengLiu1/Biohydrogen_GEMs_iMeta), a genome-scale metabolic model of an organism or community that the file does not name: 4 reactions and 3 genes.
The model file names no subsystems; reactions are grouped by the subsystem or pathway that their identifiers have in BiGG, VMH, KEGG or MetaCyc, so a group may be only a fragment of its pathway.

- Trans-2-Methylbut-2-enoyl-CoA + H2O -> (S)-3-Hydroxy-2-methylbutyryl-CoA in the cytosol. 2 Methylprop 2 enoyl CoA  2 Methylbut 2 enoyl CoA (EC 4.2.1.17), encoded by NL_bin_36_GM000352. Rhea 31119, 31120; KEGG R04204; MetaNetX MNXR97894.
- (S)-3-Hydroxy-2-methylbutyryl-CoA + NAD+ <-> 2-Methyl-3-acetoacetyl-CoA + H+ + NADH in the cytosol. 3 hydroxyacyl CoA dehydrogenase  2 Methylacetoacetyl CoA (EC 1.1.1.178, 1.1.1.35), encoded by NL_bin_36_GM000949. Rhea 13281, 13282; KEGG R04203; MetaNetX MNXR100550.
- 2-Methyl-3-acetoacetyl-CoA + CoA -> Acetyl-CoA + Propanoyl-CoA in the cytosol. 2-Methylacetyl-CoA thiolase (EC 2.3.1.16, 2.3.1.9), encoded by NL_bin_36_GM000180. Rhea 30719, 30720; KEGG R00927; MetaNetX MNXR95195.
- (S)-3-Methyl-2-oxopentanoate + CoA + NAD+ -> 2-Methylbutanoyl-CoA + CO2 + NADH in the cytosol. 2-oxoisovalerate dehydrogenase (acylating; 3-methyl-2-oxopentanoate) (EC 1.2.1.25), no gene assigned. Rhea 30907, 30908; MetaNetX MNXR102174.

Subsystem: Valine, leucine and isoleucine degradation